AGORA2 Escherichia coli 2731150: Glycolysis/gluconeogenesis
Organism: Escherichia coli 2731150
36 reactions and 62 genes.

1. 6-phospho-beta-glucosidase, EC 3.2.1.86
   H2O + Salicin 6-phosphate → 2-(Hydroxymethyl)phenol + D-Glucose 6-phosphate  (cytosol)
   Genes: WP_000078757.1 or WP_000110363.1 or WP_001394742.1 or EC2731150_RS18155

2. alpha-D-Glucose 6-phosphate ketol-isomerase, EC 5.3.1.9
   D-Glucose 6-phosphate ⇌ beta-D-glucose 6-phosphate  (cytosol)
   Genes: EC2731150_RS24715 or WP_000789986.1

3. beta-D-Glucose 6-phosphate ketol-isomerase, EC 5.3.1.9
   beta-D-glucose 6-phosphate ⇌ D-Fructose 6-phosphate  (cytosol)
   Genes: WP_000789986.1 or EC2731150_RS24715

4. Phosphofructokinase, EC 2.7.1.11
   ATP + D-Fructose 6-phosphate → ADP + D-Fructose 1,6-bisphosphate + H+  (cytosol)
   Genes: 1116007.3.2338_23.peg or 1116007.3.4843_22.peg

5. Fructose-Bisphosphate Aldolase, EC 4.1.2.13
   D-Fructose 1,6-bisphosphate ⇌ Dihydroxyacetone phosphate + Glyceraldehyde 3-phosphate  (cytosol)
   Genes: 1116007.3.2763_4.peg or 1116007.3.3640_5.peg

6. Triose-Phosphate Isomerase, EC 5.3.1.1
   Dihydroxyacetone phosphate ⇌ Glyceraldehyde 3-phosphate  (cytosol)
   Genes: 1116007.3.4847_45.peg

7. Glyceraldehyde-3-Phosphate Dehydrogenase, EC 1.2.1.12, 1.2.1.59
   Glyceraldehyde 3-phosphate + NAD+ + phosphate ⇌ 3-Phospho-D-glyceroyl phosphate + H+ + NADH  (cytosol)
   Genes: 1116007.3.1964_11.peg

8. Acylphosphatase, EC 3.6.1.7
   3-Phospho-D-glyceroyl phosphate + H2O → 3-Phospho-D-glycerate + H+ + phosphate  (cytosol)
   Genes: EC2731150_RS07470

9. Phosphoglycerate Kinase, EC 2.7.2.3
   3-Phospho-D-glycerate + ATP ⇌ 3-Phospho-D-glyceroyl phosphate + ADP  (cytosol)
   Genes: 1116007.3.3641_30.peg

10. Diphosphoglyceromutase, EC 5.4.2.4
   3-Phospho-D-glyceroyl phosphate ⇌ 2,3-bisphosphonato-D-glycerate(5-) + H+  (cytosol)
   Genes: EC2731150_RS13485

11. Phosphoglycerate Mutase, EC 5.4.2.1, 5.4.2.11, 5.4.2.12
   D-Glycerate 2-phosphate ⇌ 3-Phospho-D-glycerate  (cytosol)
   Genes: 1116007.3.1177_33.peg or 1116007.3.4502_34.peg or 1116007.3.5367_33.peg

12. Fructose-Bisphosphatase, EC 3.1.3.11
   D-Fructose 1,6-bisphosphate + H2O → D-Fructose 6-phosphate + phosphate  (cytosol)
   Genes: 1116007.3.3645_10.peg or 1116007.3.4853_10.peg or 1116007.3.5170_8.peg

13. Glucose-6-Phosphate Isomerase, EC 5.3.1.9
   D-Glucose 6-phosphate ⇌ D-Fructose 6-phosphate  (cytosol)
   Genes: 1116007.3.4943_27.peg

14. Phosphoglucomutase, EC 5.4.2.2, 5.4.2.5, 5.4.2.8
   D-Glucose 1-phosphate ⇌ D-Glucose 6-phosphate  (cytosol)
   Genes: EC2731150_RS05505

15. Salicin 6 phosphate glucohydrolase, EC 3.2.1.86
   H2O + Salicin 6-phosphate → 2-(Hydroxymethyl)phenol + beta-D-glucose 6-phosphate  (cytosol)
   Genes: EC2731150_RS17200 or (EC2731150_RS18155 or WP_001394742.1 or WP_000078757.1 or WP_000110363.1) or (EC2731150_RS18155 or WP_001394742.1 or WP_000110363.1 or WP_000078757.1)

16. Arbutin 6-phosphate glucohydrolase, EC 3.2.1.86
   Arbutin 6-phosphate + H2O → D-Glucose 6-phosphate + Hydroquinone  (cytosol)
   Genes: WP_000110363.1 or WP_000078757.1 or WP_001394742.1 or EC2731150_RS18155

17. Arbutin 6-phosphate glucohydrolase, EC 3.2.1.86
   Arbutin 6-phosphate + H2O → beta-D-glucose 6-phosphate + Hydroquinone  (cytosol)
   Genes: EC2731150_RS17200 or (WP_001394742.1 or WP_000078757.1 or WP_000110363.1 or EC2731150_RS18155) or (EC2731150_RS18155 or WP_000110363.1 or WP_000078757.1 or WP_001394742.1)

18. alcohol dehydrogenase (ethanol), EC 1.1.1.1, 1.1.1.71
   Ethanol + NAD+ ⇌ Acetaldehyde + H+ + NADH  (cytosol)
   Genes: (WP_001301151.1 or WP_000741518.1 or EC2731150_RS29440 or EC2731150_RS09035 or EC2731150_RS10260 or EC2731150_RS22360 or EC2731150_RS25970 or EC2731150_RS03730) or (WP_001301151.1 or EC2731150_RS09035 or EC2731150_RS10260 or EC2731150_RS25970 or EC2731150_RS22360 or EC2731150_RS03730 or EC2731150_RS29440 or WP_000741518.1)

19. Aldehyde Dehydrogenase (Acetaldehyde, NAD), EC 1.2.1.3, 1.2.1.5
   Acetaldehyde + H2O + NAD+ → Acetate + 2 H+ + NADH  (cytosol)
   Genes: WP_000153502.1 or WP_000183980.1 or WP_001468674.1

20. Acetyl Coenzyme A Synthetase, EC 6.2.1.1
   Acetate + ATP + CoA → Acetyl-CoA + AMP + Diphosphate  (cytosol)
   Genes: EC2731150_RS24970 or WP_000078239.1

21. pyruvate dehydrogenase (dihydrolipoamide) reversible, EC 2.3.1.12
   S-Acetyldihydrolipoamide + CoA ⇌ Acetyl-CoA + dihydrolipoamide  (cytosol)
   Genes: EC2731150_RS02480

22. pyruvate dehydrogenase (dihydrolipoamide dehydrogenase), EC 1.8.1.4
   dihydrolipoamide + NAD+ → H+ + lipoamide + NADH  (cytosol)
   Genes: EC2731150_RS02485 or EC2731150_RS02485 or EC2731150_RS03285

23. aldehyde dehydrogenase D glyceraldehyde NAD
   D-Glyceraldehyde + H2O + NAD+ → D-glycerate + 2 H+ + NADH  (cytosol)
   Genes: WP_001468674.1 or WP_000153502.1 or WP_000183980.1

24. 6-phospho-beta-glucosidase, EC 3.2.1.86
   6-Phospho-beta-D-glucosyl-(1,4)-D-glucose + H2O → D-Glucose 6-phosphate + D-glucose  (cytosol)
   Genes: (EC2731150_RS18155 or WP_000078757.1 or WP_000110363.1 or WP_001394742.1) or (WP_000110363.1 or WP_000078757.1 or WP_001394742.1 or EC2731150_RS18155)

25. aldose 1-epimerase (glucose), reversible, EC 5.1.3.3
   beta D-glucose ⇌ D-glucose  (cytosol)
   Genes: (EC2731150_RS05925 or WP_001167549.1 or WP_001735581.1) or EC2731150_RS05940

26. Hexokinase (D-Glucose:ATP), EC 2.7.1.1, 2.7.1.2
   ATP + D-glucose → ADP + D-Glucose 6-phosphate + H+  (cytosol)
   Genes: EC2731150_RS15610 or WP_000170346.1

27. Enolase, EC 4.2.1.11
   D-Glycerate 2-phosphate ⇌ H2O + Phosphoenolpyruvate  (cytosol)
   Genes: 1116007.3.3500_3.peg

28. Pyruvate Kinase, EC 2.7.1.40
   ADP + H+ + Phosphoenolpyruvate → ATP + Pyruvate  (cytosol)
   Genes: 1116007.3.2283_36.peg or 1116007.3.2494_36.peg

29. L-Lactate Dehydrogenase, EC 1.1.1.27
   L-lactate + NAD+ ⇌ H+ + NADH + Pyruvate  (cytosol)
   Genes: EC2731150_RS22460 or EC2731150_RS22460

30. phosphoenolpyruvate synthase, EC 2.7.9.2
   ATP + H2O + Pyruvate → AMP + 2 H+ + Phosphoenolpyruvate + phosphate  (cytosol)
   Genes: WP_000069375.1 or EC2731150_RS11695

31. fructose-1-phosphate kinase, EC 2.7.1.56
   ATP + D-Fructose 1-phosphate → ADP + D-Fructose 1,6-bisphosphate + H+  (cytosol)
   Genes: ((WP_000091263.1 or EC2731150_RS14290) and unknown gene) or (EC2731150_RS05930 or WP_000053415.1)

32. Glucose-1-phosphatase, irreversible
   D-Glucose 1-phosphate + H2O → D-glucose + phosphate  (cytosol)
   Genes: EC2731150_RS07655

33. glucose-1-phosphate adenylyltransferase, EC 2.7.7.27
   ATP + D-Glucose 1-phosphate + H+ → ADP alpha-D-glucoside(2-) + Diphosphate  (cytosol)
   Genes: unknown gene and (WP_000253975.1 or EC2731150_RS21360)

34. ATPD-glucose 6-phosphotransferase, EC 2.7.1.1
   ATP + beta D-glucose → ADP + beta-D-glucose 6-phosphate + H+  (cytosol)
   Genes: EC2731150_RS15610 or WP_000170346.1

35. 3-Phospho-D-erythronate hydro-lyase
   3-Phospho-D-erythronate ⇌ H2O + Phosphoenol-4-deoxy-3-tetrulosonate  (cytosol)
   Genes: WP_001255601.1 or EC2731150_RS14845

36. Phosphofructokinase, EC 2.7.1.11
   ATP + D-Tagatose 6-phosphate → ADP + H+ + D-Tagatose 1,6-biphosphate  (cytosol)
   Genes: (unknown gene and (EC2731150_RS14290 or WP_000091263.1)) or EC2731150_RS24230 or (WP_000053415.1 or EC2731150_RS05930)